LPL_RA7 (Devlin-Moyer/macaw): L-lysine fermentation to acetate and butanoate
Organism: Lactiplantibacillus plantarum WCFS1
3 reactions and 5 genes.

1. phosphotransacetylase;phosphate acetyltransferase, EC 2.3.1.8
   acetyl-CoA + phosphate ⇌ acetyl phosphate + CoA  (system)
   Genes: lp_0807

2. acetate kinase, EC 2.7.2.1
   acetate + ATP ⇌ acetyl phosphate + ADP  (system)
   Genes: lp_0210 or lp_0310 or lp_2242

3. acetyl-CoA acetyltransferase;acetyl-CoA C-acetyltransferase;acetoacetyl-CoA beta-ketothiolase;acetoacetyl-CoA thiolase, EC 2.3.1.9
   2 acetyl-CoA ⇌ acetoacetyl-CoA + CoA  (system)
   Genes: lp_0447

Genes: lp_0807, lp_0447, lp_0210, lp_0310, lp_2242